AGORA2 Staphylococcus epidermidis UC7032: Arginine and proline metabolism
Organism: Staphylococcus epidermidis UC7032
35 reactions and 51 genes.

reaction | equation | compartment | EC | gene rule | PMID
1-Pyrroline-4-hydroxy-2-carboxylate aminohydrolase (decyclizing) | 1-Pyrroline-4-hydroxy-2-carboxylate + Water + proton ⇌ 2,5-Dioxopentanoate + Ammonium | cytosol | 3.5.4.22 | L086_RS05315 | -
5-deoxyadenosine nuclosidase | 5-Deoxyadenosine + Water → 5-deoxyribose + Adenine | cytosol | - | - | -
acetylornithine transaminase | N(2)-acetyl-L-ornithine + 2-Oxoglutarate ⇌ 2-acetamido-5-oxopentanoate + L-glutamate | cytosol | 2.6.1.11 | 1327991.3.2163_7.peg | -
ornithine transacetylase | N(2)-acetyl-L-ornithine + L-glutamate ⇌ N-acetyl-L-glutamate(2-) + Ornithine | cytosol | 2.3.1.35 | 1327991.3.1744_17.peg or 1327991.3.2000_17.peg | -
acetylglutamate kinase | N-acetyl-L-glutamate(2-) + ATP → N-acetyl-L-gamma-glutamyl phosphate(3-) + ADP | cytosol | 2.7.2.8 | 1327991.3.2164_19_1.peg | -
L-Arginine:glycine amidinotransferase | 4-Aminobutanoate + L-arginine ⇌ 4-Guanidinobutanoate + Ornithine | cytosol | - | L086_RS05350 or WP_002446727.1 | -
ornithine cyclodeaminase | Ornithine → Ammonium + L-proline | cytosol | 4.3.1.12 | 1327991.3.1853.peg | -
L-ProlineNADP+ 5-oxidoreductase | Nicotinamide adenine dinucleotide phosphate + L-proline ⇌ 1-Pyrroline-5-carboxylate + 2 proton + Nicotinamide adenine dinucleotide phosphate - reduced | cytosol | 1.5.1.2 | WP_033862423.1 or L086_RS00900 | -
L-ProlineNAD+ 5-Oxidoreductase | Nicotinamide adenine dinucleotide + L-proline → 1-Pyrroline-5-carboxylate + 2 proton + Nicotinamide adenine dinucleotide - reduced | cytosol | 1.5.1.2, 1.5.99.8 | L086_RS00900 or WP_033862423.1 | -
Proline Dehydrogenase | Flavin adenine dinucleotide oxidized + L-proline → 1-Pyrroline-5-carboxylate + Flavin adenine dinucleotide reduced + proton | cytosol | 1.5.-.-, 1.5.99.8 | L086_RS05295 | -
Adenosylmethionine Decarboxylase | S-Adenosyl-L-methionine + proton → S-Adenosylmethioninamine + Carbon dioxide | cytosol | 4.1.1.50 | - | -
allophanate hydrolase | Allophanate + Water + 3 proton → 2 Carbon dioxide + 2 Ammonium | cytosol | 3.5.1.54 | (WP_002457766.1 or WP_038813152.1 or WP_002501128.1 or WP_002457617.1) or ((L086_RS10625 or L086_RS01410) and (L086_RS10620 or L086_RS01405)) | -
amidase | 4-Guanidinobutanamide + Water → 4-Guanidinobutanoate + Ammonium | cytosol | 3.5.1.4 | L086_RS06270 | -
amidase | Water + 2-Phenylacetamide → Ammonium + phenylacetate | cytosol | 3.5.1.4 | L086_RS06270 | -
amidase | Acetamide + Water → Acetate + Ammonium | cytosol | 3.5.1.4 | L086_RS06270 | -
amidase | Acrylamide + Water → acrylate + Ammonium | cytosol | 3.5.1.4 | L086_RS06270 | -
Arginine deiminase | L-arginine + Water → L-citrulline + Ammonium | cytosol | 3.5.3.6 | (L086_RS01805 or WP_002446960.1) or (L086_RS01805 or WP_002446960.1) | -
arginine decarboxylase | L-arginine + proton → agmatinium(2+) + Carbon dioxide | cytosol | 4.1.1.19 | L086_RS07400 | -
ATP:agmatine N4-phosphotransferase | agmatinium(2+) + ATP ⇌ ADP + 2 proton + N4-Phosphoagmatine | cytosol | - | L086_RS02335 | -
Carbamate kinase | ATP + Carbon dioxide + Ammonium ⇌ ADP + Carbamoyl phosphate + 2 proton | cytosol | 2.7.2.2 | L086_RS02925 or WP_002458101.1 | -
N-acetylornithine carbamoyltransferase | N(2)-acetyl-L-ornithine + Carbamoyl phosphate → N-Acetyl-L-citrulline + hydrogenphosphate | cytosol | 2.1.3.9 | WP_002457503.1 or L086_RS07920 | -
Creatinine iminohydrolase | creatinine + Water + proton ⇌ N-Methylhydantoin + Ammonium | cytosol | - | L086_RS05305 | -
L-Erythro-4-Hydroxyglutamate:2-Oxoglutarate Aminotransferase | 2-Oxoglutarate + erythro-4-hydroxy-L-glutamate(1-) → 4-hydroxy-2-oxoglutarate(2-) + L-glutamate | cytosol | 2.6.1.1 | WP_038812427.1 or L086_RS09870 | -
gamma-glutamyl-gamma aminobutyric acid dehydrogenase | gamma-glutamyl-gamma-butyraldehyde + Water + Nicotinamide adenine dinucleotide phosphate ⇌ gamma-glutamyl-gamma aminobutyric acid + 2 proton + Nicotinamide adenine dinucleotide phosphate - reduced | cytosol | 1.2.1.- | WP_002487000.1 or L086_RS10140 | -
Gamma-glutamyl-gamma aminobutyric acid dehydrogenase, NAD | gamma-glutamyl-gamma-butyraldehyde + Water + Nicotinamide adenine dinucleotide ⇌ gamma-glutamyl-gamma aminobutyric acid + 2 proton + Nicotinamide adenine dinucleotide - reduced | cytosol | 1.2.1.- | WP_002487000.1 or L086_RS10140 | -
methylthioadenosine nucleosidase | 5-Methylthioadenosine + Water → 5-Methylthio-D-ribose + Adenine | cytosol | 3.2.2.16 | L086_RS01380 and L086_RS01380 | -
Nitric Oxide Synthase (Intermediate Forming) | L-arginine + proton + Nicotinamide adenine dinucleotide phosphate - reduced + O2 → Water + Nicotinamide adenine dinucleotide phosphate + N-(omega)-Hydroxyarginine | cytosol | 1.14.13.39 | L086_RS09775 | -
N-(omega)-Hydroxyarginine,NADPH:oxygen oxidoreductase (nitric-oxide-forming) | Nicotinamide adenine dinucleotide phosphate - reduced + 2 N-(omega)-Hydroxyarginine + 2 O2 → 2 L-citrulline + 2 Water + proton + Nicotinamide adenine dinucleotide phosphate + 2 Nitric oxide | cytosol | 1.14.13.165 | L086_RS09775 | -
Proline dehydrogenase (trans-4-Hydroxy-L-proline) | trans-4-hydroxy-L-proline + Flavin adenine dinucleotide oxidized ⇌ L-1-Pyrroline-3-hydroxy-5-carboxylate + Flavin adenine dinucleotide reduced + proton | cytosol | 1.5.99.8 | L086_RS05295 or L086_RS06695 | -
Spermidine:putrescine 4-aminobutyltransferase | Putrescine + Spermidine ⇌ trimethylenediaminium + Homospermidine | cytosol | - | WP_002447675.1 or L086_RS05720 | -
Putrescine:putrescine 4-aminobutyltransferase (ammonia-forming) | 2 Putrescine ⇌ Homospermidine + Ammonium | cytosol | - | L086_RS05720 or WP_002447675.1 | -
Succinylarginine dihydrolase | 2 Water + 2 proton + N2-Succinyl-L-arginine → Carbon dioxide + 2 Ammonium + N2-Succinyl-L-ornithine | cytosol | 2.6.1.69 | WP_002446960.1 or L086_RS01805 | -
Spermidine acetyltransferase | Acetyl-CoA + Spermidine → N(1)-acetylspermidinium(2+) + Coenzyme A + proton | cytosol | 2.3.1.57 | L086_RS07395 or WP_001832188.1 | -
Spermidine acetyltransferase (N8) | Acetyl-CoA + Spermidine → Coenzyme A + proton + N(8)-acetylspermidinium(2+) | cytosol | 2.3.1.57, 2.6.1.29 | WP_001832188.1 or L086_RS07395 | -
urease | Water + 2 proton + Urea → Carbon dioxide + 2 Ammonium | cytosol | 3.5.1.5 | (L086_RS09325 and L086_RS09320 and L086_RS09330) or ((WP_038812447.1 or L086_RS09340) and (WP_002447294.1 or L086_RS09335) and (WP_002500910.1 or L086_RS09350) and (WP_002447292.1 or L086_RS09345)) | -

Genes: L086_RS05315, 1327991.3.2164_19_1.peg, WP_002457503.1, L086_RS07920, 1327991.3.2163_7.peg, WP_002457766.1, WP_038813152.1, WP_002501128.1, WP_002457617.1, L086_RS10625, L086_RS01410, L086_RS10620, L086_RS01405, L086_RS06270, L086_RS05350, WP_002446727.1, L086_RS01805, WP_002446960.1, L086_RS07400, L086_RS02335, L086_RS02925, WP_002458101.1, L086_RS05305, WP_038812427.1, L086_RS09870, WP_002487000.1, L086_RS10140, L086_RS01380, L086_RS09775, 1327991.3.1853.peg, 1327991.3.1744_17.peg, 1327991.3.2000_17.peg, WP_033862423.1, L086_RS00900, L086_RS05295, L086_RS06695, WP_002447675.1, L086_RS05720, L086_RS07395, WP_001832188.1, L086_RS09325, L086_RS09320, L086_RS09330, WP_038812447.1, L086_RS09340, WP_002447294.1, L086_RS09335, WP_002500910.1, L086_RS09350, WP_002447292.1, L086_RS09345